Tryptophan metabolism in Lentilactobacillus parabuchneri
Subsystem of Lactobacillus parabuchneri strain FAM21823 (Tjmoutinho/Lactobacillus), a genome-scale metabolic model of Lentilactobacillus parabuchneri. It holds 3 reactions and 2 genes.
The model file names no subsystems; reactions are grouped by the subsystem or pathway that their identifiers have in BiGG, VMH, KEGG or MetaCyc, so a group may be only a fragment of its pathway.

1. rxn03366, EC 1.2.1.-
   H2O + NADP + 5-(2'-Formylethyl)-4,6-dihydroxypicolinate <=> NADPH + 2 H+ + 5-(2'-Carboxyethyl)-4,6-dihydroxypicolinate  (cytosol)
   Genes: 152331_._17_._peg_._1435

2. rxn03365, EC 1.2.1.-
   H2O + NAD + 5-(2'-Formylethyl)-4,6-dihydroxypicolinate <=> NADH + 2 H+ + 5-(2'-Carboxyethyl)-4,6-dihydroxypicolinate  (cytosol)
   Genes: 152331_._17_._peg_._1435

3. Indole-3-acetamide amidohydrolase, EC 3.5.1.4
   H2O + Indole-3-acetamide => NH3 + Indoleacetate  (cytosol)
   Genes: 152331_._17_._peg_._1207